Carbon metabolism - Buttiauxella selenatireducens
KEGG pathway bsel01200
Organism: Buttiauxella selenatireducens (Prokaryotes > Bacteria > Enterobacteria > Buttiauxella)
The steps and any description are KEGG's general ones. This genome's genes are matched to them by orthology.
Only part of this genome's gene assignments is listed here.
Class: Pathway map

Glycolysis (Embden-Meyerhof pathway), glucose => pyruvate (module M00001, complete in this genome):
1. alpha-D-Glucose => alpha-D-Glucose 6-phosphate. ATP + alpha-D-Glucose <=> ADP + alpha-D-Glucose 6-phosphate (R01786, EC 2.7.1.2). Catalysed by glucokinase: glk (RHD99_06310).
2. alpha-D-Glucose 6-phosphate <=> D-Fructose 6-phosphate (R13199, EC 5.3.1.9). Catalysed by glucose-6-phosphate isomerase: pgi (RHD99_22350).
3. D-Fructose 6-phosphate => D-Fructose 1,6-bisphosphate. ATP + D-Fructose 6-phosphate <=> ADP + D-Fructose 1,6-bisphosphate (R00756, EC 2.7.1.11). Catalysed by 6-phosphofructokinase 2: pfkB (RHD99_14380).
4. D-Fructose 1,6-bisphosphate <=> Glycerone phosphate + D-Glyceraldehyde 3-phosphate (R01068, EC 4.1.2.13). Catalysed by fructose-bisphosphate aldolase, class II: RHD99_22070; fructose-bisphosphate aldolase, class I: fbaB (RHD99_07845).
5. Glycerone phosphate <=> D-Glyceraldehyde 3-phosphate. D-Glyceraldehyde 3-phosphate <=> Glycerone phosphate (R01015, EC 5.3.1.1). Catalysed by triosephosphate isomerase (TIM): tpiA (RHD99_23330).
6. D-Glyceraldehyde 3-phosphate <=> 3-Phospho-D-glyceroyl phosphate. D-Glyceraldehyde 3-phosphate + Orthophosphate + NAD+ <=> 3-Phospho-D-glyceroyl phosphate + NADH + H+ (R01061, EC 1.2.1.12). Catalysed by glyceraldehyde 3-phosphate dehydrogenase (phosphorylating): gap (RHD99_03165), gap (RHD99_11335), gapA (RHD99_14575).
7. 3-Phospho-D-glyceroyl phosphate <=> 3-Phospho-D-glycerate. ATP + 3-Phospho-D-glycerate <=> ADP + 3-Phospho-D-glyceroyl phosphate (R01512, EC 2.7.2.3). Catalysed by phosphoglycerate kinase: pgk (RHD99_03620).
8. 3-Phospho-D-glycerate <=> 2-Phospho-D-glycerate. 2-Phospho-D-glycerate <=> 3-Phospho-D-glycerate (R01518, EC 5.4.2.11, 5.4.2.12). Catalysed by 2,3-bisphosphoglycerate-dependent phosphoglycerate mutase: gpmA (RHD99_07170); 2,3-bisphosphoglycerate-independent phosphoglycerate mutase: gpmM (RHD99_23400); 2,3-bisphosphoglycerate-dependent phosphoglycerate mutase: gpmB (RHD99_03095).
9. 2-Phospho-D-glycerate <=> Phosphoenolpyruvate. 2-Phospho-D-glycerate <=> Phosphoenolpyruvate + H2O (R00658, EC 4.2.1.11). Catalysed by enolase 1/2/3: eno (RHD99_04360).
10. Phosphoenolpyruvate => Pyruvate. ATP + Pyruvate <=> ADP + Phosphoenolpyruvate (R00200, EC 2.7.1.40). Catalysed by pyruvate kinase: pyk (RHD99_09890), pykF (RHD99_14060).

Citrate cycle (TCA cycle, Krebs cycle) (module M00009, complete in this genome):
1. Acetyl-CoA + Oxaloacetate <=> Citrate. Citrate + CoA <=> Acetyl-CoA + H2O + Oxaloacetate (R00351, EC 2.3.3.1). Catalysed by citrate synthase: gltA (RHD99_06995).
2. Citrate => Isocitrate. Citrate <=> cis-Aconitate + H2O (R01325, EC 4.2.1.3). Catalysed by aconitate hydratase 2 / 2-methylisocitrate dehydratase: acnB (RHD99_19925); aconitate hydratase A / 2-methylisocitrate dehydratase: acnA (RHD99_10890). Then: Isocitrate <=> cis-Aconitate + H2O (R01900, EC 4.2.1.3). Catalysed by aconitate hydratase 2 / 2-methylisocitrate dehydratase: acnB; aconitate hydratase A / 2-methylisocitrate dehydratase: acnA. Alternatively: Citrate <=> Isocitrate (R01324, EC 4.2.1.3). Catalysed by aconitate hydratase 2 / 2-methylisocitrate dehydratase: acnB; aconitate hydratase A / 2-methylisocitrate dehydratase: acnA.
3. Isocitrate => 2-Oxoglutarate. Isocitrate + NADP+ <=> Oxalosuccinate + NADPH + H+ (R01899, EC 1.1.1.42). Catalysed by isocitrate dehydrogenase: icd (RHD99_15070). Then: Oxalosuccinate <=> 2-Oxoglutarate + CO2 (R00268, EC 1.1.1.42). Catalysed by isocitrate dehydrogenase: icd. Alternatively: Isocitrate + NADP+ <=> 2-Oxoglutarate + CO2 + NADPH + H+ (R00267, EC 1.1.1.42). Catalysed by isocitrate dehydrogenase: icd.
4. 2-Oxoglutarate + Enzyme N6-(lipoyl)lysine => [Dihydrolipoyllysine-residue succinyltransferase] S-succinyldihydrolipoyllysine. 2-Oxoglutarate + Thiamin diphosphate <=> 3-Carboxy-1-hydroxypropyl-ThPP + CO2 (R00621, EC 1.2.4.2). Catalysed by 2-oxoglutarate dehydrogenase E1 component: sucA (RHD99_07020). Then: 3-Carboxy-1-hydroxypropyl-ThPP + Enzyme N6-(lipoyl)lysine <=> [Dihydrolipoyllysine-residue succinyltransferase] S-succinyldihydrolipoyllysine + Thiamin diphosphate (R03316, EC 1.2.4.2). Catalysed by 2-oxoglutarate dehydrogenase E1 component: sucA. Alternatively: 2-Oxoglutarate + Enzyme N6-(lipoyl)lysine <=> [Dihydrolipoyllysine-residue succinyltransferase] S-succinyldihydrolipoyllysine + CO2 (R01700, EC 1.2.4.2). Catalysed by 2-oxoglutarate dehydrogenase E1 component: sucA.
5. [Dihydrolipoyllysine-residue succinyltransferase] S-succinyldihydrolipoyllysine => Succinyl-CoA + Enzyme N6-(dihydrolipoyl)lysine. Succinyl-CoA + Enzyme N6-(dihydrolipoyl)lysine <=> CoA + [Dihydrolipoyllysine-residue succinyltransferase] S-succinyldihydrolipoyllysine (R02570, EC 2.3.1.61). Catalysed by 2-oxoglutarate dehydrogenase E2 component (dihydrolipoamide succinyltransferase): odhB (RHD99_07025).
6. Enzyme N6-(dihydrolipoyl)lysine => Enzyme N6-(lipoyl)lysine. Enzyme N6-(dihydrolipoyl)lysine + NAD+ <=> Enzyme N6-(lipoyl)lysine + NADH + H+ (R07618, EC 1.8.1.4). Catalysed by dihydrolipoyl dehydrogenase: lpdA (RHD99_19940).
7. Succinyl-CoA <=> Succinate. ATP + Succinate + CoA <=> ADP + Orthophosphate + Succinyl-CoA (R00405, EC 6.2.1.5). Catalysed by succinyl-CoA synthetase alpha subunit: sucD (RHD99_07035); succinyl-CoA synthetase beta subunit: sucC (RHD99_07030).
8. Succinate <=> Fumarate. Quinone + Succinate <=> Hydroquinone + Fumarate (R02164, EC 1.3.5.1). Catalysed by succinate dehydrogenase flavoprotein subunit: sdhA (RHD99_07010); succinate dehydrogenase cytochrome b subunit: sdhC (RHD99_07000); succinate dehydrogenase membrane anchor subunit: sdhD (RHD99_07005); succinate dehydrogenase flavoprotein subunit: frdA (RHD99_21525); succinate dehydrogenase iron-sulfur subunit: RHD99_21530; succinate dehydrogenase subunit C: frdC (RHD99_21535); succinate dehydrogenase subunit D: frdD (RHD99_21540).
9. Fumarate <=> (S)-Malate. (S)-Malate <=> Fumarate + H2O (R01082, EC 4.2.1.2). Catalysed by fumarate hydratase, class II: fumC (RHD99_12755).
10. (S)-Malate <=> Oxaloacetate. (S)-Malate + NAD+ <=> Oxaloacetate + NADH + H+ (R00342, EC 1.1.1.37). Catalysed by malate dehydrogenase: mdh (RHD99_02240).

Pentose phosphate pathway, non-oxidative phase, fructose-6P => ribose-5P (module M00007, complete in this genome):
1. D-Fructose 6-phosphate + D-Glyceraldehyde 3-phosphate <=> D-Erythrose 4-phosphate + D-Xylulose 5-phosphate (R01067, EC 2.2.1.1). Catalysed by transketolase: tkt (RHD99_03570), tkt (RHD99_06095).
2. D-Erythrose 4-phosphate + D-Fructose 6-phosphate <=> Sedoheptulose 7-phosphate + D-Glyceraldehyde 3-phosphate. Sedoheptulose 7-phosphate + D-Glyceraldehyde 3-phosphate <=> D-Erythrose 4-phosphate + D-Fructose 6-phosphate (R08575, EC 2.2.1.2). Catalysed by transaldolase: tal (RHD99_03190), tal (RHD99_06100).
3. Sedoheptulose 7-phosphate + D-Glyceraldehyde 3-phosphate <=> D-Ribose 5-phosphate + D-Xylulose 5-phosphate (R01641, EC 2.2.1.1). Catalysed by transketolase: tkt.
4. D-Xylulose 5-phosphate <=> D-Ribulose 5-phosphate. D-Ribulose 5-phosphate <=> D-Xylulose 5-phosphate (R01529, EC 5.1.3.1). Catalysed by ribulose-phosphate 3-epimerase: rpe (RHD99_01590).
5. D-Ribulose 5-phosphate <=> D-Ribose 5-phosphate. D-Ribose 5-phosphate <=> D-Ribulose 5-phosphate (R01056, EC 5.3.1.6). Catalysed by ribose 5-phosphate isomerase A: rpiA (RHD99_03675).

Glyoxylate cycle (module M00012, complete in this genome):
1. Acetyl-CoA + Oxaloacetate <=> Citrate. Reaction R00351 (gltA), as in step 1 of module M00009.
2. Citrate => cis-Aconitate. Reaction R01325 (acnB, acnA), as in step 2 of module M00009.
3. cis-Aconitate => Isocitrate. Reaction R01900 (acnB, acnA), as in step 2 of module M00009.
4. Isocitrate => Glyoxylate. Isocitrate <=> Succinate + Glyoxylate (R00479, EC 4.1.3.1). Catalysed by isocitrate/methylisocitrate lyase: aceA (RHD99_22420).
5. Acetyl-CoA + Glyoxylate <=> (S)-Malate. (S)-Malate + CoA <=> Acetyl-CoA + H2O + Glyoxylate (R00472, EC 2.3.3.9). Catalysed by malate synthase: aceB (RHD99_22425).
6. (S)-Malate <=> Oxaloacetate. Reaction R00342 (mdh), as in step 10 of module M00009.

Glycine cleavage system (module M00621, complete in this genome):
1. Glycine + Lipoylprotein <=> [Protein]-S8-aminomethyldihydrolipoyllysine + CO2 (R03425, EC 1.4.4.2). Catalysed by glycine cleavage system P protein (glycine dehydrogenase): gcvP (RHD99_03735).
2. [Protein]-S8-aminomethyldihydrolipoyllysine + Tetrahydrofolate <=> Dihydrolipoylprotein + 5,10-Methylenetetrahydrofolate + Ammonia (R04125, EC 2.1.2.10). Catalysed by glycine cleavage system T protein (aminomethyltransferase): gcvT (RHD99_03725).
3. Dihydrolipoylprotein => Lipoylprotein. Dihydrolipoylprotein + NAD+ <=> Lipoylprotein + NADH + H+ (R03815, EC 1.8.1.4). Catalysed by dihydrolipoyl dehydrogenase: lpdA.
4. From the substrate of step 2: Glycine + Tetrahydrofolate => Ammonia + 5,10-Methylenetetrahydrofolate. Glycine + Tetrahydrofolate + NAD+ <=> 5,10-Methylenetetrahydrofolate + Ammonia + CO2 + NADH + H+ (R01221, EC 1.4.1.27). Catalysed by glycine cleavage system P protein (glycine dehydrogenase): gcvP; dihydrolipoyl dehydrogenase: lpdA; glycine cleavage system T protein (aminomethyltransferase): gcvT; glycine cleavage system H protein: gcvH (RHD99_03730).

Serine biosynthesis, glycerate-3P => serine (module M00020, complete in this genome):
1. 3-Phospho-D-glycerate => 3-Phosphonooxypyruvate. 3-Phospho-D-glycerate + NAD+ <=> 3-Phosphonooxypyruvate + NADH + H+ (R01513, EC 1.1.1.95). Catalysed by D-3-phosphoglycerate dehydrogenase / 2-oxoglutarate reductase: serA (RHD99_03680).
2. 3-Phosphonooxypyruvate => O-Phospho-L-serine. O-Phospho-L-serine + 2-Oxoglutarate <=> 3-Phosphonooxypyruvate + L-Glutamate (R04173, EC 2.6.1.52). Catalysed by phosphoserine aminotransferase: serC (RHD99_16515).
3. O-Phospho-L-serine => L-Serine. O-Phospho-L-serine + H2O <=> L-Serine + Orthophosphate (R00582, EC 3.1.3.3). Catalysed by phosphoserine phosphatase: serB (RHD99_03060).

Entner-Doudoroff pathway, glucose-6P => glyceraldehyde-3P + pyruvate (module M00008, complete in this genome):
1. beta-D-Glucose 6-phosphate => D-Glucono-1,5-lactone 6-phosphate. beta-D-Glucose 6-phosphate + NADP+ <=> D-Glucono-1,5-lactone 6-phosphate + NADPH + H+ (R02736, EC 1.1.1.363, 1.1.1.49). Catalysed by glucose-6-phosphate 1-dehydrogenase: zwf (RHD99_09900).
2. D-Glucono-1,5-lactone 6-phosphate => 6-Phospho-D-gluconate. Reaction R02035.
3. 6-Phospho-D-gluconate => 2-Dehydro-3-deoxy-6-phospho-D-gluconate. 6-Phospho-D-gluconate <=> 2-Dehydro-3-deoxy-6-phospho-D-gluconate + H2O (R02036, EC 4.2.1.12). Catalysed by phosphogluconate dehydratase: edd (RHD99_09905).
4. 2-Dehydro-3-deoxy-6-phospho-D-gluconate <=> D-Glyceraldehyde 3-phosphate + Pyruvate (R05605, EC 4.1.2.14). Catalysed by 2-dehydro-3-deoxyphosphogluconate aldolase / (4S)-4-hydroxy-2-oxoglutarate aldolase: kdgA (RHD99_09910).

Pyruvate oxidation, pyruvate => acetyl-CoA (module M00307, complete in this genome):
1. Pyruvate + Thiamin diphosphate => 2-(alpha-Hydroxyethyl)thiamine diphosphate. Pyruvate + Thiamin diphosphate <=> 2-(alpha-Hydroxyethyl)thiamine diphosphate + CO2 (R00014, EC 1.2.4.1). Catalysed by pyruvate dehydrogenase E1 component: aceE (RHD99_19950).
2. 2-(alpha-Hydroxyethyl)thiamine diphosphate + Enzyme N6-(lipoyl)lysine <=> [Dihydrolipoyllysine-residue acetyltransferase] S-acetyldihydrolipoyllysine + Thiamin diphosphate (R03270, EC 1.2.4.1). Catalysed by pyruvate dehydrogenase E1 component: aceE.
3. [Dihydrolipoyllysine-residue acetyltransferase] S-acetyldihydrolipoyllysine => Acetyl-CoA + Enzyme N6-(dihydrolipoyl)lysine. Acetyl-CoA + Enzyme N6-(dihydrolipoyl)lysine <=> CoA + [Dihydrolipoyllysine-residue acetyltransferase] S-acetyldihydrolipoyllysine (R02569, EC 2.3.1.12). Catalysed by pyruvate dehydrogenase E2 component (dihydrolipoyllysine-residue acetyltransferase): aceF (RHD99_19945).
  Alternative to steps 1-3: Pyruvate => Acetyl-CoA. Pyruvate + CoA + NAD+ <=> Acetyl-CoA + CO2 + NADH + H+ (R00209, EC 1.2.1.104). Catalysed by pyruvate dehydrogenase E1 component: aceE; dihydrolipoyl dehydrogenase: lpdA; pyruvate dehydrogenase E2 component (dihydrolipoyllysine-residue acetyltransferase): aceF. Alternatively: 2 Reduced ferredoxin + Acetyl-CoA + CO2 + 2 H+ <=> 2 Oxidized ferredoxin + Pyruvate + CoA (R01196, EC 1.2.7.1). Catalysed by pyruvate-ferredoxin/flavodoxin oxidoreductase: nifJ (RHD99_12305). Alternatively: Pyruvate + CoA + Oxidized flavodoxin <=> Acetyl-CoA + CO2 + Reduced flavodoxin (R10866, EC 1.2.8.1). Catalysed by pyruvate-ferredoxin/flavodoxin oxidoreductase: nifJ.
4. Enzyme N6-(dihydrolipoyl)lysine => Enzyme N6-(lipoyl)lysine. Reaction R07618 (lpdA), as in step 6 of module M00009.

Cysteine biosynthesis, serine => cysteine (module M00021, complete in this genome):
1. L-Serine => O-Acetyl-L-serine. L-Serine + Acetyl-CoA <=> O-Acetyl-L-serine + CoA (R00586, EC 2.3.1.30). Catalysed by serine O-acetyltransferase: cysE (RHD99_23375).
2. O-Acetyl-L-serine + Hydrogen sulfide => L-Cysteine. O-Acetyl-L-serine + Hydrogen sulfide <=> L-Cysteine + Acetate (R00897, EC 2.5.1.47). Catalysed by cysteine synthase: RHD99_18865.

Phosphate acetyltransferase-acetate kinase pathway, acetyl-CoA => acetate (module M00579, complete in this genome):
1. Acetyl-CoA <=> Acetyl phosphate. Acetyl-CoA + Orthophosphate <=> CoA + Acetyl phosphate (R00230, EC 2.3.1.8). Catalysed by phosphate acetyltransferase: pta (RHD99_06845).
2. Acetyl phosphate <=> Acetate. ATP + Acetate <=> ADP + Acetyl phosphate (R00315, EC 2.7.2.1). Catalysed by acetate kinase: ackA (RHD99_06850).

Reductive pentose phosphate cycle (Calvin cycle) (module M00165, partly present):
1. CO2 + D-Ribulose 1,5-bisphosphate => 3-Phospho-D-glycerate. Reaction R00024.
2. 3-Phospho-D-glycerate <=> 3-Phospho-D-glyceroyl phosphate. Reaction R01512 (pgk), as in step 7 of module M00001.
3. 3-Phospho-D-glyceroyl phosphate <=> D-Glyceraldehyde 3-phosphate. Reaction R01061 (gap, gapA), as in step 6 of module M00001.
4. D-Glyceraldehyde 3-phosphate <=> Glycerone phosphate. Reaction R01015 (tpiA), as in step 5 of module M00001.
5. D-Glyceraldehyde 3-phosphate + Glycerone phosphate <=> D-Fructose 1,6-bisphosphate. Reaction R01068 (RHD99_22070, fbaB), as in step 4 of module M00001.
6. D-Fructose 1,6-bisphosphate => D-Fructose 6-phosphate. D-Fructose 1,6-bisphosphate + H2O <=> D-Fructose 6-phosphate + Orthophosphate (R00762, EC 3.1.3.11). Catalysed by fructose-1,6-bisphosphatase II: glpX (RHD99_03600), glpX (RHD99_23310); fructose-1,6-bisphosphatase I: fbp (RHD99_21140).
7. D-Fructose 6-phosphate + D-Glyceraldehyde 3-phosphate <=> D-Erythrose 4-phosphate + D-Xylulose 5-phosphate. Reaction R01067 (tkt), as in step 1 of module M00007.
8. D-Erythrose 4-phosphate + Glycerone phosphate => Sedoheptulose 1,7-bisphosphate. Sedoheptulose 1,7-bisphosphate <=> Glycerone phosphate + D-Erythrose 4-phosphate (R01829, EC 4.1.2.13). Catalysed by fructose-bisphosphate aldolase, class II: RHD99_22070; fructose-bisphosphate aldolase, class I: fbaB.
9. From the product of step 7: D-Erythrose 4-phosphate + D-Fructose 6-phosphate <=> Sedoheptulose 7-phosphate + D-Glyceraldehyde 3-phosphate. Reaction R08575 (tal), as in step 2 of module M00007.
10. From the product of step 8: Sedoheptulose 1,7-bisphosphate => Sedoheptulose 7-phosphate. Reaction R01845.
11. Sedoheptulose 7-phosphate + D-Glyceraldehyde 3-phosphate <=> D-Ribose 5-phosphate + D-Xylulose 5-phosphate. Reaction R01641 (tkt), as in step 3 of module M00007.
12. D-Ribose 5-phosphate <=> D-Ribulose 5-phosphate. Reaction R01056 (rpiA), as in step 5 of module M00007.
13. From the product of step 11: D-Xylulose 5-phosphate <=> D-Ribulose 5-phosphate. Reaction R01529 (rpe), as in step 4 of module M00007.
14. D-Ribulose 5-phosphate => D-Ribulose 1,5-bisphosphate. Reaction R01523.

Pentose phosphate pathway (Pentose phosphate cycle) (module M00004, partly present):
1. beta-D-Glucose 6-phosphate => D-Glucono-1,5-lactone 6-phosphate. Reaction R02736 (zwf), as in step 1 of module M00008. Alternatively: beta-D-Glucose 6-phosphate + NAD+ <=> D-Glucono-1,5-lactone 6-phosphate + NADH + H+ (R10907, EC 1.1.1.363). Catalysed by glucose-6-phosphate 1-dehydrogenase: zwf.
2. D-Glucono-1,5-lactone 6-phosphate => 6-Phospho-D-gluconate. Reaction R02035.
3. 6-Phospho-D-gluconate => D-Ribulose 5-phosphate. 6-Phospho-D-gluconate + NADP+ <=> D-Ribulose 5-phosphate + CO2 + NADPH + H+ (R01528, EC 1.1.1.44). Catalysed by 6-phosphogluconate dehydrogenase: gndA (RHD99_08095). Alternatively: 6-Phospho-D-gluconate + NAD+ <=> D-Ribulose 5-phosphate + CO2 + NADH + H+ (R10221, EC 1.1.1.343). Catalysed by 6-phosphogluconate dehydrogenase: gndA.
4. D-Ribulose 5-phosphate <=> D-Xylulose 5-phosphate. Reaction R01529 (rpe), as in step 4 of module M00007.
5. From the product of step 3: D-Ribulose 5-phosphate <=> D-Ribose 5-phosphate. Reaction R01056 (rpiA), as in step 5 of module M00007.
6. D-Ribose 5-phosphate + D-Xylulose 5-phosphate <=> Sedoheptulose 7-phosphate + D-Glyceraldehyde 3-phosphate. Reaction R01641 (tkt), as in step 3 of module M00007.
7. Sedoheptulose 7-phosphate + D-Glyceraldehyde 3-phosphate <=> D-Erythrose 4-phosphate + D-Fructose 6-phosphate. Reaction R08575 (tal), as in step 2 of module M00007.
8. D-Erythrose 4-phosphate + D-Xylulose 5-phosphate <=> D-Fructose 6-phosphate + D-Glyceraldehyde 3-phosphate. Reaction R01067 (tkt), as in step 1 of module M00007.
9. D-Fructose 6-phosphate <=> alpha-D-Glucose 6-phosphate. Reaction R13199 (pgi), as in step 2 of module M00001.
10. alpha-D-Glucose 6-phosphate <=> beta-D-Glucose 6-phosphate (R02739, EC 5.3.1.9). Catalysed by glucose-6-phosphate isomerase: pgi.

Reductive citrate cycle (Arnon-Buchanan cycle) (module M00173, partly present):
1. Acetyl-CoA <=> Pyruvate. Reaction R01196 (nifJ), as in the alternative to steps 1-3 of module M00307. Alternatively: Reaction R10866 (nifJ), as in the alternative to steps 1-3 of module M00307.
2. Pyruvate => Phosphoenolpyruvate. ATP + Pyruvate + H2O <=> AMP + Phosphoenolpyruvate + Orthophosphate (R00199, EC 2.7.9.2). Catalysed by pyruvate, water dikinase: ppsA (RHD99_14250).
3. Phosphoenolpyruvate => Oxaloacetate. Orthophosphate + Oxaloacetate <=> H2O + Phosphoenolpyruvate + CO2 (R00345, EC 4.1.1.31). Catalysed by phosphoenolpyruvate carboxylase: ppc (RHD99_23180).
4. Oxaloacetate <=> (S)-Malate. Reaction R00342 (mdh), as in step 10 of module M00009.
5. (S)-Malate <=> Fumarate. Reaction R01082 (fumC), as in step 9 of module M00009.
6. Fumarate <=> Succinate. Reaction R02164 (sdhA, sdhC, sdhD, frdA, RHD99_21530, frdC, frdD), as in step 8 of module M00009.
7. Succinate <=> Succinyl-CoA. Reaction R00405 (sucD, sucC), as in step 7 of module M00009.
8. Succinyl-CoA <=> 2-Oxoglutarate. Reaction R01197.
9. 2-Oxoglutarate <=> Isocitrate. Reaction R00267 (icd), as in step 3 of module M00009.
10. Isocitrate => cis-Aconitate. Reaction R01900 (acnB, acnA), as in step 2 of module M00009.
11. cis-Aconitate => Citrate. Reaction R01325 (acnB, acnA), as in step 2 of module M00009.
12. Citrate => (3S)-Citryl-CoA. Reaction R01322.
13. (3S)-Citryl-CoA => Oxaloacetate + Acetyl-CoA. Reaction R00354.

Further reactions:
  Acetyl-CoA => Malonyl-CoA. ATP + Acetyl-CoA + HCO3- <=> ADP + Orthophosphate + Malonyl-CoA (R00742, EC 6.4.1.2). Catalysed by acetyl-CoA carboxylase, biotin carboxylase subunit: accC (RHD99_02135); acetyl-CoA carboxylase carboxyl transferase subunit beta: accD (RHD99_06760); acetyl-CoA carboxylase biotin carboxyl carrier protein: accB (RHD99_02140); acetyl-CoA/propionyl-CoA/long-chain acyl-CoA carboxylase, biotin carboxylase, biotin carboxyl carrier protein: RHD99_04765.
  3-Hydroxypropionyl-CoA => Propenoyl-CoA. 3-Hydroxypropionyl-CoA <=> Propenoyl-CoA + H2O (R03045, EC 4.2.1.17). Catalysed by 3-hydroxyacyl-CoA dehydrogenase / enoyl-CoA hydratase / 3-hydroxybutyryl-CoA epimerase: fadJ (RHD99_06675); 3-hydroxyacyl-CoA dehydrogenase / enoyl-CoA hydratase / 3-hydroxybutyryl-CoA epimerase / enoyl-CoA isomerase: fadB (RHD99_22680).
  Propanoyl-CoA => (S)-Methylmalonyl-CoA. ATP + Propanoyl-CoA + HCO3- <=> ADP + Orthophosphate + (S)-Methylmalonyl-CoA (R01859, EC 6.4.1.3). Catalysed by acetyl-CoA/propionyl-CoA/long-chain acyl-CoA carboxylase, biotin carboxylase, biotin carboxyl carrier protein: RHD99_04765.
  Crotonoyl-CoA <=> (S)-3-Hydroxybutanoyl-CoA. (S)-3-Hydroxybutanoyl-CoA <=> Crotonoyl-CoA + H2O (R03026, EC 4.2.1.17). Catalysed by 3-hydroxyacyl-CoA dehydrogenase / enoyl-CoA hydratase / 3-hydroxybutyryl-CoA epimerase: fadJ; 3-hydroxyacyl-CoA dehydrogenase / enoyl-CoA hydratase / 3-hydroxybutyryl-CoA epimerase / enoyl-CoA isomerase: fadB.
  (S)-3-Hydroxybutanoyl-CoA <=> Acetoacetyl-CoA. (S)-3-Hydroxybutanoyl-CoA + NAD+ <=> Acetoacetyl-CoA + NADH + H+ (R01975, EC 1.1.1.35). Catalysed by 3-hydroxyacyl-CoA dehydrogenase / enoyl-CoA hydratase / 3-hydroxybutyryl-CoA epimerase: fadJ; 3-hydroxyacyl-CoA dehydrogenase / enoyl-CoA hydratase / 3-hydroxybutyryl-CoA epimerase / enoyl-CoA isomerase: fadB.
  Hydrogen peroxide => Oxygen. 2 Hydrogen peroxide <=> Oxygen + 2 H2O (R00009, EC 1.11.1.6). Catalysed by catalase: katE (RHD99_14430).
  Glycine => L-Serine. 5,10-Methylenetetrahydrofolate + Glycine + H2O <=> Tetrahydrofolate + L-Serine (R00945, EC 2.1.2.1). Catalysed by glycine hydroxymethyltransferase: glyA (RHD99_05685).
  Acetate => Acetyl-CoA. ATP + Acetate + CoA <=> AMP + Diphosphate + Acetyl-CoA (R00235, EC 6.2.1.1). Catalysed by acetyl-CoA synthetase: acs (RHD99_22100).
  CO2 => Formate. CO2 + Hydrogen <=> Formate (R12754, EC 1.17.98.5). Catalysed by formate dehydrogenase (hydrogenase) / hydrogen-dependent carbon dioxide reductase: fdhF (RHD99_00785), fdhF (RHD99_22085).
  10-Formyltetrahydrofolate => 5,10-Methenyltetrahydrofolate. 5,10-Methenyltetrahydrofolate + H2O <=> 10-Formyltetrahydrofolate + H+ (R01655, EC 3.5.4.9). Catalysed by methylenetetrahydrofolate dehydrogenase (NADP+) / methenyltetrahydrofolate cyclohydrolase: folD (RHD99_17985).
  5,10-Methenyltetrahydrofolate => 5,10-Methylenetetrahydrofolate. 5,10-Methylenetetrahydrofolate + NADP+ <=> 5,10-Methenyltetrahydrofolate + NADPH (R01220, EC 1.5.1.5). Catalysed by methylenetetrahydrofolate dehydrogenase (NADP+) / methenyltetrahydrofolate cyclohydrolase: folD.
  5,10-Methylenetetrahydrofolate => 5-Methyltetrahydrofolate. 5-Methyltetrahydrofolate + NAD+ <=> 5,10-Methylenetetrahydrofolate + NADH + H+ (R07168, EC 1.5.1.54). Catalysed by methylenetetrahydrofolate reductase (NADH): metF (RHD99_23235).
  Oxaloacetate => Phosphoenolpyruvate. ATP + Oxaloacetate <=> ADP + Phosphoenolpyruvate + CO2 (R00341, EC 4.1.1.49). Catalysed by phosphoenolpyruvate carboxykinase (ATP): pckA (RHD99_01510).
  (S)-Malate <=> Pyruvate + CO2. (S)-Malate + NADP+ <=> Pyruvate + CO2 + NADPH + H+ (R00216, EC 1.1.1.40). Catalysed by malate dehydrogenase (oxaloacetate-decarboxylating)(NADP+): maeB (RHD99_06105).
  D-Ribose 5-phosphate <=> 5-Phospho-alpha-D-ribose 1-diphosphate. ATP + D-Ribose 5-phosphate <=> AMP + 5-Phospho-alpha-D-ribose 1-diphosphate (R01049, EC 2.7.6.1). Catalysed by ribose-phosphate pyrophosphokinase: prs (RHD99_13225).
  L-Glutamate => L-threo-3-Methylaspartate. L-threo-3-Methylaspartate <=> L-Glutamate (R00262, EC 5.4.99.1). Catalysed by methylaspartate mutase sigma subunit: glmS (RHD99_04825).
  (Z)-But-2-ene-1,2,3-tricarboxylate <=> (2S,3R)-3-Hydroxybutane-1,2,3-tricarboxylate. (2S,3R)-3-Hydroxybutane-1,2,3-tricarboxylate <=> (Z)-But-2-ene-1,2,3-tricarboxylate + H2O (R04425, EC 4.2.1.99). Catalysed by aconitate hydratase 2 / 2-methylisocitrate dehydratase: acnB; aconitate hydratase A / 2-methylisocitrate dehydratase: acnA.
  (S)-3-Hydroxybutanoyl-CoA <=> Acetoacetyl-CoA. (S)-3-Hydroxybutanoyl-CoA + NADP+ <=> Acetoacetyl-CoA + NADPH + H+ (R01976, EC 1.1.1.157). Catalysed by 3-hydroxybutyryl-CoA dehydrogenase: paaH (RHD99_11680).
  2-Oxoglutarate => Succinyl-CoA. 2-Oxoglutarate + CoA + NAD+ <=> Succinyl-CoA + CO2 + NADH + H+ (R08549, EC 1.2.1.105). Catalysed by 2-oxoglutarate dehydrogenase E1 component: sucA; dihydrolipoyl dehydrogenase: lpdA; 2-oxoglutarate dehydrogenase E2 component (dihydrolipoamide succinyltransferase): odhB.
  alpha-D-Glucose 6-phosphate <=> beta-D-Fructose 6-phosphate (R02740, EC 5.3.1.9). Catalysed by glucose-6-phosphate isomerase: pgi.
  L-Serine => Ammonia + Pyruvate. L-Serine <=> Pyruvate + Ammonia (R00220, EC 4.3.1.19). Catalysed by threonine dehydratase: tdcB (RHD99_03635), ilvA (RHD99_23040).
  Ammonia => Carbamoyl phosphate. ATP + Ammonia + HCO3- <=> ADP + Carbamoyl phosphate + H2O (R00150, EC 2.7.2.2). Catalysed by carbamate kinase: arcC (RHD99_22780).
  Formate => CO2. Formate + NAD+ <=> H+ + CO2 + NADH (R00519, EC 1.17.1.9). Catalysed by formate dehydrogenase major subunit: fdnG (RHD99_01305); formate dehydrogenase iron-sulfur subunit: fdxH (RHD99_01310); formate dehydrogenase subunit gamma: fdoI (RHD99_01315).
  D-Gluconic acid => 6-Phospho-D-gluconate. ATP + D-Gluconic acid <=> ADP + 6-Phospho-D-gluconate (R01737, EC 2.7.1.12). Catalysed by gluconokinase: gntK (RHD99_00720).
  Formaldehyde => Formate. S-Formylglutathione + H2O <=> Formate + Glutathione (R00527, EC 3.1.2.12). Catalysed by S-formylglutathione hydrolase: fghA (RHD99_07465).
  Formaldehyde => Formate. S-(Hydroxymethyl)glutathione + NAD+ <=> S-Formylglutathione + NADH + H+ (R06983, EC 1.1.1.284). Catalysed by S-(hydroxymethyl)glutathione dehydrogenase / alcohol dehydrogenase: RHD99_11390.

Modules complete in this genome:
  Serine biosynthesis, glycerate-3P => serine (M00020)
  Cysteine biosynthesis, serine => cysteine (M00021)
  Citrate cycle, first carbon oxidation, oxaloacetate => 2-oxoglutarate (M00010)
  Citrate cycle, second carbon oxidation, 2-oxoglutarate => oxaloacetate (M00011)
  Glyoxylate cycle (M00012)
  Glycolysis, core module involving three-carbon compounds (M00002)
  PRPP biosynthesis, ribose-5P => PRPP (M00005)
  Glycolysis (Embden-Meyerhof pathway), glucose => pyruvate (M00001)
  Pentose phosphate pathway, non-oxidative phase, fructose-6P => ribose-5P (M00007)
  Entner-Doudoroff pathway, glucose-6P => glyceraldehyde-3P + pyruvate (M00008)
  Citrate cycle (TCA cycle, Krebs cycle) (M00009)
  Glycine cleavage system (M00621)
  Phosphate acetyltransferase-acetate kinase pathway, acetyl-CoA => acetate (M00579)
  CAM (Crassulacean acid metabolism), dark (M00168)
  Pyruvate oxidation, pyruvate => acetyl-CoA (M00307)
